Starch and sucrose metabolism in Streptomyces xiamenensis
Subsystem of KBase model GCF_000993785.2, a genome-scale metabolic model of Streptomyces xiamenensis. It holds 7 reactions and 10 genes.
The model file names no subsystems; reactions are grouped by the subsystem or pathway that their identifiers have in BiGG, VMH, KEGG or MetaCyc, so a group may be only a fragment of its pathway.

- H2O + Maltose → 2 D-Glucose in the cytosol. maltose glucohydrolase (EC 3.2.1.20), encoded by lipA and SXIM_RS03175. KEGG R06084.
- D-Glucose + D-glucose-6-phosphate → H2O + Trehalose 6-phosphate in the cytosol. alpha,alpha-Trehalose-6-phosphate phosphoglucohydrolase (EC 3.2.1.122, 3.2.1.93), no gene assigned. KEGG R06113.
- H2O + Trehalose 6-phosphate → Phosphate + TRHL in the cytosol. Trehalose-6-phosphate phosphohydrolase (EC 3.1.3.12), encoded by SXIM_RS15465 and SXIM_RS06945. KEGG R06228.
- Maltose ⇌ TRHL in the cytosol. Maltose alpha-D-glucosylmutase (EC 5.4.99.16), encoded by SXIM_RS20715. KEGG R06218.
- H2O + CELB → 2 beta-D-Glucose in the cytosol. cellobiose glucohydrolase (EC 3.2.1.21), encoded by SXIM_RS24750 and SXIM_RS20300 and SXIM_RS19295 and SXIM_RS07000. KEGG R06092.
- beta-D-Glucose 1-phosphate ⇌ beta-D-Glucose 6-phosphate in the cytosol. beta-D-Glucose 1-phosphate 1,6-phosphomutase (EC 5.4.2.6), encoded by SXIM_RS06950. KEGG R02728.
- H2O + CELB → 2 D-Glucose in the cytosol. cellobiose glucohydrolase (EC 3.2.1.21, 3.2.1.74), encoded by SXIM_RS24750 and SXIM_RS07000 and SXIM_RS19295 and SXIM_RS20300. KEGG R06104.